new_model_v2 (LewisLabUCSD/celegans_reconciliation): Biosynthesis of unsaturated fatty acids
Organism: an organism or community that the file does not name
16 reactions and 26 genes.

1. steroyl-CoA,hydrogen-donor:oxygen oxidoreductase
   O2 + 2 Ferrocytochrome b5 + Stearoyl-CoA (n-C18:0CoA) => 2 H2O + 2 Ferricytochrome b5 + Octadecenoyl-CoA (n-C18:1CoA)  (cytosol)
   Genes: F10D2.9 or VZK822L.1

2. DELTA12-fatty-acid desaturase
   O2 + 2 Ferrocytochrome b5 + Octadecenoyl-CoA (n-C18:1CoA) => 2 H2O + 2 Ferricytochrome b5 + linoleic coenzyme A  (cytosol)
   Genes: W02A2.1

3. OMEGA3-fatty acid desaturase
   O2 + 2 Ferrocytochrome b5 + linoleic coenzyme A => 2 H2O + 2 Ferricytochrome b5 + alpha-Linolenoyl-CoA  (cytosol)
   Genes: Y67H2A.8

4. DELTA6-fatty-acid desaturase
   O2 + 2 Ferrocytochrome b5 + alpha-Linolenoyl-CoA => 2 H2O + 2 Ferricytochrome b5 + stearidonyl coenzyme A  (cytosol)
   Genes: W08D2.4

5. long chain fatty acid elongation (Stearidonoyl-CoA to Icosatetraenoyl-CoA)
   3 H+ + 2 NADPH + Malonyl-CoA + stearidonyl coenzyme A => H2O + CO2 + 2 NADP+ + CoA + eicosatetranoyl coenzyme A  (cytosol)
   Genes: (F56H11.4 or F11E6.5) and C56G2.6 and T15B7.2 and C15F1.6

6. OMEGA3-fatty acid desaturase
   O2 + 2 Ferrocytochrome b5 + eicosatetranoyl coenzyme A => 2 H2O + 2 Ferricytochrome b5 + timnodonyl coenzyme A  (cytosol)
   Genes: Y67H2A.8

7. linoleoyl-CoA desaturase
   O2 + 2 Ferrocytochrome b5 + linoleic coenzyme A => 2 H2O + 2 Ferricytochrome b5 + gamma-linolenoyl-CoA  (cytosol)
   Genes: W08D2.4

8. long chain fatty acid elongation (Linolenoyl-CoA to Eicosatrienoyl-CoA)
   3 H+ + 2 NADPH + Malonyl-CoA + gamma-linolenoyl-CoA => H2O + CO2 + 2 NADP+ + CoA + dihomo-gamma-linolenyl coenzyme A  (cytosol)
   Genes: (F56H11.4 or F11E6.5) and C56G2.6 and T15B7.2 and C15F1.6

9. DELTA5-fatty-acid desaturase
   O2 + 2 Ferrocytochrome b5 + dihomo-gamma-linolenyl coenzyme A => 2 H2O + 2 Ferricytochrome b5 + C20:4-CoA  (cytosol)
   Genes: T13F2.1

10. DELTA5-fatty-acid desaturase
   O2 + 2 Ferrocytochrome b5 + C20:4-CoA => 2 H2O + 2 Ferricytochrome b5 + timnodonyl coenzyme A  (cytosol)
   Genes: T13F2.1

11. Archidonyl-CoA thioesterase
   H2O + C20:4-CoA => H+ + CoA + arachidonic acid  (cytosol)
   Genes: K05B2.4 or (W03D8.8 or T05E7.1) or C31H5.6 or (C17C3.1 or C17C3.3 or C37H5.13 or F25E2.3)

12. OMEGA3-fatty acid desaturase
   O2 + 2 Ferrocytochrome b5 + dihomo-gamma-linolenyl coenzyme A => 2 H2O + 2 Ferricytochrome b5 + eicosatetranoyl coenzyme A  (cytosol)
   Genes: Y67H2A.8

13. Linoleoyl-CoA hydrolase
   H2O + linoleic coenzyme A => H+ + CoA + linoleic acid (all cis C18:2) n-6  (cytosol)
   Genes: K05B2.4 or (W03D8.8 or T05E7.1) or C31H5.6 or (C17C3.1 or C17C3.3 or C37H5.13 or F25E2.3)

14. DELTA9-fatty-acid desaturase
   O2 + Palmitoyl-CoA (n-C16:0CoA) + 2 Ferrocytochrome b5 => 2 H2O + 2 Ferricytochrome b5 + Palmitoleyl-coA  (cytosol)
   Genes: W06D12.3

15. long chain fatty acid elongation (Palmitoleyl-coA to Vaccenyl-coA)
   3 H+ + 2 NADPH + Malonyl-CoA + Palmitoleyl-coA => H2O + CO2 + 2 NADP+ + CoA + Vaccenyl coenzyme A  (cytosol)
   Genes: (F56H11.4 or F11E6.5 or D2024.3 or C40H1.4 or F41H10.7 or F41H10.8 or F56H11.3 or Y53F4B.2) and C56G2.6 and T15B7.2 and C15F1.6

16. Stearoyl-CoA thioesterase
   H2O + Stearoyl-CoA (n-C18:0CoA) => H+ + CoA + octadecanoate (n-C18:0)  (cytosol)
   Genes: K05B2.4 or (W03D8.8 or T05E7.1) or C31H5.6 or (C17C3.1 or C17C3.3 or C37H5.13 or F25E2.3)